Model Exported from COBRA Toolbox (emilpaulitz/PCM): Reactions with no subsystem
Organism: an organism or community that the file does not name
108 reactions and 196 genes.

1. glutathione:NAD+ oxidoreductase, EC 1.8.1.7
   NAD+ + 2 Glutathione <-> NADH + H+, proton + Glutathione disulfide  (chloroplast)
   Genes: GR

2. GTP:pyruvate 2-O-phosphotransferase, EC 2.7.1.40
   Guanosine diphosphate + Phosphoenolpyruvate + H+, proton -> Pyruvate + Guanosine triphosphate  (chloroplast)
   Genes: (At1g32440 and lcl_NC_015446.3_prot_XP_004247618.1_2046) or (lcl_NC_015446.3_prot_XP_004247618.1_2046 and lcl_NC_015440.3_prot_XP_004234211.1_382)

3. pyruvate:[dihydrolipoyllysine-residue acetyltransferase]-lipoyllysine 2-oxidoreductase (decarboxylating, acceptor-acetylating), EC 1.2.4.1
   Pyruvate + H+, proton + Enzyme N6-(lipoyl)lysine -> CO2, carbon dioxide + (R)-N6-(S8-acetyldihydrolipoyl)-L-lysine residue  (chloroplast)
   Genes: LOC101252977 or LOC101256355 or LOC101256654 or LOC101268205 or lcl_NC_015441.3_prot_XP_004236890.1_378 or lcl_NC_015441.3_prot_XP_010319368.1_379 or lcl_NC_015445.3_prot_XP_004244808.1_659 or lcl_NC_015449.3_prot_XP_004251713.1_421 or lcl_NC_015449.3_prot_XP_004251714.1_422

4. formate:NADP+ oxidoreductase, EC 1.17.1.10
   NADP+ + Formate <-> NADPH + CO2, carbon dioxide  (chloroplast)
   Genes: lcl_NC_015440.3_prot_XP_010318008.1_1559 or lcl_NC_015440.3_prot_XP_010318009.1_1560
   Note: Evidence and GPR from Uniprot or BRENDA

5. 2-Acetolactate pyruvate-lyase (carboxylating), EC 2.2.1.6
   ThPP, Thiamine pyrophosphate + 2-Acetolactate <-> Pyruvate + 2-(alpha-Hydroxyethyl)thiamine diphosphate  (chloroplast)
   Genes: LOC101247891 or LOC101254112 or LOC101268696 or lcl_NC_015440.3_prot_XP_004234664.1_889 or lcl_NC_015444.3_prot_XP_010324415.1_2114

6. (S)-2-Aceto-2-hydroxybutanoate pyruvate-lyase (carboxylating), EC 2.2.1.6
   H+, proton + 2-Oxobutanoate + 2-(alpha-Hydroxyethyl)thiamine diphosphate <-> ThPP, Thiamine pyrophosphate + (S)-2-Aceto-2-hydroxybutanoate  (chloroplast)
   Genes: LOC101247891 or LOC101254112 or LOC101268696 or lcl_NC_015440.3_prot_XP_004234664.1_889 or lcl_NC_015444.3_prot_XP_010324415.1_2114

7. CTP:pyruvate 2-O-phosphotransferase, EC 2.7.1.40
   Phosphoenolpyruvate + H+, proton + CDP -> Pyruvate + Cytidine triphosphate  (chloroplast)
   Genes: (At1g32440 and lcl_NC_015446.3_prot_XP_004247618.1_2046) or (lcl_NC_015446.3_prot_XP_004247618.1_2046 and lcl_NC_015440.3_prot_XP_004234211.1_382)

8. CTP:D-fructose-6-phosphate 1-phosphotransferase, EC 2.7.1.11
   Cytidine triphosphate + H+, proton + D-Fructose 6-phosphate -> CDP + Fructose 1,6-bisphosphate  (chloroplast)
   Genes: LOC101253771 or LOC101266704

9. UTP:pyruvate 2-O-phosphotransferase, EC 2.7.1.40
   Uridine diphosphate + Phosphoenolpyruvate + H+, proton -> Pyruvate + Uridine triphosphate  (chloroplast)
   Genes: (At1g32440 and lcl_NC_015446.3_prot_XP_004247618.1_2046) or (lcl_NC_015446.3_prot_XP_004247618.1_2046 and lcl_NC_015440.3_prot_XP_004234211.1_382)

10. UTP:D-fructose-6-phosphate 1-phosphotransferase, EC 2.7.1.11
   Uridine triphosphate + H+, proton + D-Fructose 6-phosphate -> Uridine diphosphate + Fructose 1,6-bisphosphate  (chloroplast)
   Genes: LOC101253771 or LOC101266704

11. ITP:pyruvate 2-O-phosphotransferase, EC 2.7.1.40
   Phosphoenolpyruvate + 2 H+, proton + IDP -> Pyruvate + ITP  (chloroplast)
   Genes: (At1g32440 and lcl_NC_015446.3_prot_XP_004247618.1_2046) or (lcl_NC_015446.3_prot_XP_004247618.1_2046 and lcl_NC_015440.3_prot_XP_004234211.1_382)

12. ITP:D-glucose 6-phosphotransferase, EC 2.7.1.1
   Glucose + ITP -> D-Glucose 6-phosphate + IDP  (chloroplast)
   Genes: HXK4

13. ITP:D-fructose-6-phosphate 1-phosphotransferase, EC 2.7.1.11
   ITP + D-Fructose 6-phosphate -> IDP + Fructose 1,6-bisphosphate  (chloroplast)
   Genes: LOC101253771 or LOC101266704

14. dATP:pyruvate 2-O-phosphotransferase, EC 2.7.1.40
   Phosphoenolpyruvate + H+, proton + dADP -> Pyruvate + dATP  (chloroplast)
   Genes: (At1g32440 and lcl_NC_015446.3_prot_XP_004247618.1_2046) or (lcl_NC_015446.3_prot_XP_004247618.1_2046 and lcl_NC_015440.3_prot_XP_004234211.1_382)

15. dATP:D-glucose 6-phosphotransferase, EC 2.7.1.1
   Glucose + H+, proton + dATP -> D-Glucose 6-phosphate + dADP  (chloroplast)
   Genes: HXK4

16. dATP:D-glucosamine 6-phosphotransferase, EC 2.7.1.1
   H+, proton + dATP + D-Glucosamine -> dADP + D-Glucosamine 6-phosphate  (chloroplast)
   Genes: HXK4

17. 5,10-Methenyltetrahydrofolate 5-hydrolase (decyclizing), EC 3.5.4.9
   H2O, water + 5,10-Methenyltetrahydrofolate <-> H+, proton + 10-Formyltetrahydrofolate  (chloroplast)
   Genes: LOC101258003

18. beta-D-Glucose 6-phosphate ketol-isomerase, EC 5.3.1.9
   2 H+, proton + beta-D-glucose 6-phosphate <-> D-Fructose 6-phosphate  (chloroplast)
   Genes: GPI1 or lcl_NC_015441.3_prot_NP_001234583.2_2293

19. L-glutamate:ferredoxin oxidoreductase (deaminating), EC 1.4.7.1
   Ammonia + alpha-Ketoglutarate, 2-Oxoglutarate + 2 H+, proton + 2 Reduced ferredoxin -> H2O, water + Glutamate + 2 Oxidized ferredoxin  (chloroplast)
   Genes: LOC101254281 or lcl_NC_015440.3_prot_XP_004234830.1_1203 or lcl_NC_015440.3_prot_XP_004234955.1_1558 or lcl_NC_015440.3_prot_XP_010318008.1_1559 or lcl_NC_015440.3_prot_XP_010318009.1_1560

20. adenosine-3',5'-bisphosphate 3'-phosphohydrolase, EC 3.1.3.7, 3.1.3.97
   H2O, water + Adenosine 3',5'-bisphosphate -> Orthophosphate + Adenosine 5-monophosphate + 4 H+, proton  (chloroplast)
   Genes: LOC101267407
   Note: Imported from aragem model, gpr from Uniprot

21. tRNA (N6-dimethylallyladenosine):sulfur-donor,S-adenosyl-L-methionine C2-methylthiotransferase, EC 2.8.4.3
   NADPH + 2 S-Adenosylmethionine + tRNA containing 6-isopentenyladenosine + Sulfur donor <-> NADP+ + Adenosylhomocysteine + L-Methionine + H+, proton + 5'-Deoxyadenosine + 2-Methylthio-N6-dimethylallyladenine in tRNA  (chloroplast)
   Genes: LOC101245311

22. R10646, EC 2.8.4.3
   NADPH + S-Adenosylmethionine + tRNA containing 6-isopentenyladenosine + Sulfur donor <-> NADP+ + L-Methionine + 5'-Deoxyadenosine + 2-Thio-N6-dimethylallyladenine in tRNA  (chloroplast)
   Genes: LOC101245311

23. L-methionine:thioredoxin-disulfide S-oxidoreductase, EC 1.8.4.11
   H2O, water + L-Methionine + Thioredoxin disulfide <-> Thioredoxin + L-Methionine (S)-S-oxide  (chloroplast)
   Genes: MSRA4

24. O3-acetyl-L-serine:thiosulfate 2-amino-2-carboxyethyltransferase (reducing, L-cysteine-forming);, EC 2.5.1.47
   O-Acetyl-L-serine + Thiosulfate + Thioredoxin <-> Acetate + 2 H+, proton + Sulfite + Cysteine + Thioredoxin disulfide  (chloroplast)
   Genes: LOC101254617

25. R10647, EC 2.8.4.3
   S-Adenosylmethionine + 2-Thio-N6-dimethylallyladenine in tRNA <-> Adenosylhomocysteine + H+, proton + 2-Methylthio-N6-dimethylallyladenine in tRNA  (chloroplast)
   Genes: LOC101245311

26. ATP:HCO3- phosphotransferase, EC 6.3.5.5
   Adenosine 5-triphosphate + 2 H+, proton + Bicarbonate -> Adenosine 5-diphosphate + Carboxyphosphate  (chloroplast)
   Genes: lcl_NC_015443.3_prot_XP_004241264.3_2746

27. ADP:D-ribose-5-phosphate adenylyltransferase, EC 2.7.7.35
   Adenosine 5-diphosphate + 3 H+, proton + D-Ribose 5-phosphate -> Orthophosphate + ADP-ribose  (chloroplast)
   Genes: unknown gene
   Note: Evidence and GPR from Uniprot or BRENDA

28. ADP aminohydrolase, EC 3.5.4.17, 3.5.4.7
   H2O, water + Adenosine 5-diphosphate + 4 H+, proton -> Ammonia + IDP  (chloroplast)
   Genes: Potri.006G102000 or Potri.016G119300
   Note: Evidence and GPR from Uniprot or BRENDA

29. R10949, EC 6.3.5.5
   Ammonia + Carboxyphosphate -> Orthophosphate + 3 H+, proton + Carbamate  (chloroplast)
   Genes: lcl_NC_015443.3_prot_XP_004241264.3_2746

30. adomet-dependent methyltransferase, EC 2.1.1.-
   S-Adenosylmethionine + Tetrahydropteroyltri-L-glutamate <-> Adenosylhomocysteine + H+, proton + 5-Methyltetrahydropteroyltri-L-glutamate  (chloroplast)
   Note: see doi.org/10.1074/jbc.M313250200

31. Dihydrolipoamide:NAD+ oxidoreductase, EC 1.8.1.4
   NAD+ + Dihydrolipoamide <-> NADH + H+, proton + Lipoamide  (chloroplast)
   Genes: (lcl_NC_015442.3_prot_NP_001234770.1_2042 or lcl_NC_015449.3_prot_XP_004252936.1_2374) and lcl_NC_015445.3_prot_NP_001333611.1_273 and lcl_NC_015445.3_prot_XP_004245101.1_1150 and (lcl_NC_015439.3_prot_XP_004232698.1_2183 or lcl_NC_015439.3_prot_XP_010316580.1_2184)

32. dGTP:pyruvate 2-O-phosphotransferase, EC 2.7.1.40
   Phosphoenolpyruvate + 2 H+, proton + dGDP -> Pyruvate + dGTP  (chloroplast)
   Genes: (At1g32440 and lcl_NC_015446.3_prot_XP_004247618.1_2046) or (lcl_NC_015446.3_prot_XP_004247618.1_2046 and lcl_NC_015440.3_prot_XP_004234211.1_382)

33. D-O-Phosphoserine phosphohydrolase, EC 3.1.3.3
   H2O, water + O-Phospho-D-serine <-> Orthophosphate + 2 H+, proton + D-Serine  (chloroplast)
   Genes: LOC101264434

34. Formyl-L-methionyl peptide amidohydrolase, EC 3.5.1.88
   H2O, water + Formyl-L-methionyl peptide <-> Formate + H+, proton + Methionyl peptide  (chloroplast)
   Genes: PDF1B

35. ATP:5-fluorouridine 5'-phosphotransferase, EC 2.7.1.48
   Adenosine 5-triphosphate + H+, proton + 5-Fluorouridine -> Adenosine 5-diphosphate + 5-Fluorouridine monophosphate  (chloroplast)
   Genes: lcl_NC_015443.3_prot_NP_001333057.1_1722
   Note: Imported from aragem model, gpr from Uniprot

36. ATP:D-fructose 6-phosphotransferase, EC 2.7.1.1, 2.7.1.4
   Adenosine 5-triphosphate + H+, proton + D-Fructose -> Adenosine 5-diphosphate + D-Fructose 6-phosphate  (chloroplast)
   Genes: HXK4 or SlFRK3
   Note: Imported from aragem model, gpr from Uniprot

37. NADPH:oxidized-thioredoxin oxidoreductase, EC 1.8.1.9
   NADPH + H+, proton + Thioredoxin disulfide -> NADP+ + Thioredoxin  (chloroplast)
   Genes: LOC101254347 or LOC101266017 or lcl_NC_015447.3_prot_XP_004249259.1_1812

38. R12690, EC 2.8.1.2
   [Protein]-S-sulfanyl-L-cysteine + Thioredoxin -> H+, proton + Hydrosulfide + [Protein]-L-cysteine + Thioredoxin disulfide  (chloroplast)
   Genes: MST1
   Note: Evidence and GPR from Uniprot or BRENDA

39. protein N6-(dihydrolipoyl)lysine:NAD+ oxidoreductase, EC 1.8.1.4
   NAD+ + [Protein]-N6-[(R)-dihydrolipoyl]-L-lysine <-> NADH + H+, proton + Protein N6-(lipoyl)lysine  (chloroplast)
   Genes: (lcl_NC_015442.3_prot_NP_001234770.1_2042 or lcl_NC_015449.3_prot_XP_004252936.1_2374) and lcl_NC_015445.3_prot_NP_001333611.1_273 and lcl_NC_015445.3_prot_XP_004245101.1_1150 and (lcl_NC_015439.3_prot_XP_004232698.1_2183 or lcl_NC_015439.3_prot_XP_010316580.1_2184)

40. ferredoxin:thioredoxin disulfide oxidoreductase, EC 1.8.7.2
   2 H+, proton + 2 Reduced ferredoxin + Thioredoxin disulfide -> 2 Oxidized ferredoxin + Thioredoxin  (chloroplast)
   Genes: LOC101268336

41. magnesium-protoporphyrin-IX 13-monomethyl ester,NADPH:oxygen oxidoreductase (hydroxylating), EC 1.14.13.81
   3 NADPH + 3 O2, oxygen + 2 H+, proton + Magnesium protoporphyrin monomethyl ester -> 5 H2O, water + 3 NADP+ + Divinylprotochlorophyllide  (chloroplast)
   Genes: LOC101257518 or lcl_NC_015447.3_prot_NP_001332768.1_1540
   Note: Imported from aragem model, gpr from Uniprot

42. L-histidinol:NAD+ oxidoreductase, EC 1.1.1.23
   H2O, water + 2 NAD+ + L-histidinol -> 2 NADH + 2 H+, proton + L-Histidine  (chloroplast)
   Genes: LOC101243855 or lcl_NC_015439.3_prot_NP_001308679.1_1544 or lcl_NC_015439.3_prot_NP_001308680.1_1545 or lcl_NC_015439.3_prot_NP_001308681.1_1546
   Note: Imported from aragem model, gpr from Uniprot

43. octanoyl-[acp]:protein N6-octanoyltransferase, EC 2.3.1.181
   [FA0706] 8:0-acp [Octanoyl-(acyl-carrier-protein)] + [Lipoyl-carrier protein]-L-lysine <-> H+, proton + holo-[acyl-carrier-protein] + [Protein]-N6-(octanoyl)-L-lysine  (chloroplast)
   Genes: LOC101244660

44. ATP:D-glucosamine 6-phosphotransferase, EC 2.7.1.1
   Adenosine 5-triphosphate + H+, proton + D-Glucosamine -> Adenosine 5-diphosphate + D-Glucosamine 6-phosphate  (chloroplast)
   Genes: HXK4

45. 2-Carboxy-D-arabinitol-1-phosphate 1-phosphohydrolase, EC 3.1.3.63
   H2O, water + 2-Carboxy-D-arabinitol 1-phosphate <-> Orthophosphate + 2 H+, proton + 2-Carboxy-D-arabinitol  (chloroplast)
   Genes: LOC101247926

46. 5,6-dihydro-5-fluorouracil:NADP+ 5-oxidoreductase, EC 1.3.1.2
   NADPH + H+, proton + 5-FU <-> NADP+ + 5,6-Dihydro-5-fluorouracil  (chloroplast)
   Genes: lcl_NC_015440.3_prot_NP_001234738.1_2037

47. dimethylallyl-diphosphate:isopentenyl-diphosphate dimethylallylcistransferase, EC 2.5.1.142, 2.5.1.28, 2.5.1.92
   3 H+, proton + [PR0101] Isopentenyl_diphosphate + Dimethylallyl_diphosphate -> Diphosphate, Pyrophosphate + Neryl diphosphate  (chloroplast)
   Genes: NDPS1 or lcl_NC_015445.3_prot_NP_001234633.1_112 or lcl_NC_015445.3_prot_XP_025888046.1_111
   Note: Evidence and GPR from Uniprot or BRENDA

48. rxn12008, EC 2.5.1.-
   Diphosphate, Pyrophosphate + all-trans-Octaprenyl diphosphate -> [PR0101] Isopentenyl_diphosphate + all-trans-Heptaprenyl diphosphate  (chloroplast)
   Genes: lcl_NC_015444.3_prot_NP_001307204.1_2122
   Note: Imported from aragem model, gpr from Uniprot

49. (E)-octaprenyl-diphosphate:isopentenyl-diphosphate octaprenyltranstransferase, EC 2.5.1.-
   [PR0101] Isopentenyl_diphosphate + all-trans-Octaprenyl diphosphate -> Diphosphate, Pyrophosphate + all-trans-Nonaprenyl diphosphate  (chloroplast)
   Genes: lcl_NC_015444.3_prot_NP_001307204.1_2122
   Note: Imported from aragem model, gpr from Uniprot

50. PPTT, EC 2.5.1.-
   [PR0101] Isopentenyl_diphosphate + all-trans-Pentaprenyl diphosphate -> Diphosphate, Pyrophosphate + all-trans-Hexaprenyl diphosphate  (chloroplast)
   Genes: lcl_NC_015444.3_prot_NP_001307204.1_2122
   Note: Imported from aragem model, gpr from Uniprot

51. trans-hexaprenyltranstransferase, EC 2.5.1.-
   [PR0101] Isopentenyl_diphosphate + all-trans-Hexaprenyl diphosphate -> Diphosphate, Pyrophosphate + all-trans-Heptaprenyl diphosphate  (chloroplast)
   Genes: lcl_NC_015444.3_prot_NP_001307204.1_2122
   Note: Imported from aragem model, gpr from Uniprot

52. ditrans,pentacis-octaprenyl-diphosphate:isopentenyl-diphosphate octaprenylcistransferase, EC 2.5.1.-
   [PR0101] Isopentenyl_diphosphate + di-trans,poly-cis-Octaprenyl diphosphate -> Diphosphate, Pyrophosphate + di-trans,poly-cis-Nonaprenyl diphosphate  (chloroplast)
   Genes: lcl_NC_015444.3_prot_NP_001307204.1_2122
   Note: Imported from aragem model, gpr from Uniprot

53. ditrans,hexacis-nonaprenyl-diphosphate:isopentenyl-diphosphate nonaprenylcistransferase, EC 2.5.1.-
   [PR0101] Isopentenyl_diphosphate + di-trans,poly-cis-Nonaprenyl diphosphate -> Diphosphate, Pyrophosphate + di-trans,poly-cis-Decaprenyl diphosphate  (chloroplast)
   Genes: lcl_NC_015444.3_prot_NP_001307204.1_2122
   Note: Imported from aragem model, gpr from Uniprot

54. di-trans,poly-cis-decaprenyl-diphosphate:isopentenyl-diphosphate undecaprenylcistransferase, EC 2.5.1.-
   [PR0101] Isopentenyl_diphosphate + di-trans,poly-cis-Decaprenyl diphosphate -> Diphosphate, Pyrophosphate + di-trans,poly-cis-Undecaprenyl diphosphate  (chloroplast)
   Genes: lcl_NC_015444.3_prot_NP_001307204.1_2122
   Note: Imported from aragem model, gpr from Uniprot

55. ditrans,tetracis-heptaprenyl-diphosphate:isopentenyl-diphosphate heptaprenylcistransferase, EC 2.5.1.-
   [PR0101] Isopentenyl_diphosphate + di-trans,poly-cis-Heptaprenyl diphosphate -> Diphosphate, Pyrophosphate + di-trans,poly-cis-Octaprenyl diphosphate  (chloroplast)
   Genes: lcl_NC_015444.3_prot_NP_001307204.1_2122
   Note: Imported from aragem model, gpr from Uniprot

56. ditrans,tricis-hexaprenyl-diphosphate:isopentenyl-diphosphate hexaprenylcistransferase, EC 2.5.1.-
   [PR0101] Isopentenyl_diphosphate + di-trans,poly-cis-Hexaprenyl diphosphate -> Diphosphate, Pyrophosphate + di-trans,poly-cis-Heptaprenyl diphosphate  (chloroplast)
   Genes: lcl_NC_015444.3_prot_NP_001307204.1_2122
   Note: Imported from aragem model, gpr from Uniprot

57. ditrans,dicis-pentaprenyl-diphosphate:isopentenyl-diphosphate pentaprenylcistransferase, EC 2.5.1.-
   [PR0101] Isopentenyl_diphosphate + di-trans,poly-cis-Pentaprenyl diphosphate -> Diphosphate, Pyrophosphate + di-trans,poly-cis-Hexaprenyl diphosphate  (chloroplast)
   Genes: lcl_NC_015444.3_prot_NP_001307204.1_2122
   Note: Imported from aragem model, gpr from Uniprot

58. trans,trans,cis-geranylgeranyl-diphosphate:isopentenyl-diphosphate geranylgeranylcistransferase;, EC 2.5.1.-
   [PR0101] Isopentenyl_diphosphate + trans,trans,cis-Geranylgeranyl diphosphate -> Diphosphate, Pyrophosphate + di-trans,poly-cis-Pentaprenyl diphosphate  (chloroplast)
   Genes: lcl_NC_015444.3_prot_NP_001307204.1_2122
   Note: Imported from aragem model, gpr from Uniprot

59. 4-hydroxy-2,5-dimethylfuran-3(2H)-one:NADP+ oxidoreductase, EC 1.3.1.105
   NADP+ + 4-Hydroxy-2,5-dimethylfuran-3(2H)-one <-> NADPH + H+, proton + 4-Hydroxy-5-methyl-2-methylenefuran-3(2H)-one  (chloroplast)
   Genes: EO or lcl_NC_015442.3_prot_NP_001296292.1_54

60. phenethylamine:oxygen oxidoreductase (deaminating), EC 1.4.3.21, 1.4.3.4
   H2O, water + O2, oxygen + H+, proton + Phenethylamine -> Ammonia + Hydrogen peroxide + Phenylacetaldehyde  (chloroplast)
   Genes: lcl_NC_007898.3_prot_YP_008563096.1_30
   Note: Evidence and GPR from Uniprot or BRENDA

61. N,N-dimethylaniline,NADPH:oxygen oxidoreductase (N-oxide-forming), EC 1.14.13.8
   NADPH + O2, oxygen + H+, proton + N,N-Dimethylaniline -> H2O, water + NADP+ + N,N-Dimethylaniline N-oxide  (chloroplast)
   Genes: lcl_NC_015438.3_prot_XP_004230295.1_3312 or lcl_NC_015440.3_prot_XP_010318008.1_1559 or lcl_NC_015440.3_prot_XP_010318009.1_1560 or lcl_NC_015442.3_prot_XP_004239903.1_2006 or lcl_NC_015442.3_prot_XP_010321427.1_2007 or lcl_NC_015442.3_prot_XP_019069389.1_2008 or lcl_NC_015442.3_prot_XP_025887038.1_2009 or lcl_NC_015442.3_prot_XP_025887039.1_2010
   Note: Evidence and GPR from Uniprot or BRENDA

62. rxn03005, EC 2.1.2.2
   H2O, water + 5,10-Methenyltetrahydrofolate + 5-phosphoribosylglycineamide -> 2 H+, proton + 5,6,7,8-Tetrahydrofolate + 5-phosphoribosyl-formylglycinamide  (chloroplast)
   Genes: LOC101252648
   Note: Imported from aragem model, gpr from Uniprot

63. 3-methylbutanol:NAD(P) oxidoreductase, EC 1.1.1.265
   NAD+ + 3-Methylbutanol <-> NADH + H+, proton + 3-Methylbutanal  (chloroplast)
   Genes: lcl_NC_015442.3_prot_XP_004239186.1_1043 or lcl_NC_015443.3_prot_XP_004241501.1_2331
   Note: Evidence and GPR from Uniprot or BRENDA

64. diamine oxidase, EC 1.4.3.21
   H2O, water + O2, oxygen + H+, proton + Cadaverine -> Ammonia + Hydrogen peroxide + 5-Aminopentanal  (chloroplast)
   Genes: lcl_NC_007898.3_prot_YP_008563096.1_30
   Note: Evidence and GPR from Uniprot or BRENDA

65. phenylpyruvate:oxygen oxidoreductase (hydroxylating,decarboxylating), EC 1.13.11.27
   O2, oxygen + H+, proton + Phenylpyruvate -> CO2, carbon dioxide + 2-Hydroxyphenylacetate  (chloroplast)
   Genes: GRMZM2G081268_T02.CDS or GRMZM2G081268_T01.CDS or GRMZM2G076006_T02.CDS or GRMZM2G081268_T03.CDS or GRMZM2G076006_T01.CDS or GRMZM2G076006_T03.CDS or GRMZM2G088396_T01.CDS or GRMZM2G181192_T03.CDS or GRMZM2G181192_T02.CDS or GRMZM2G181192_T01.CDS or GRMZM2G310172_T01.CDS or GRMZM2G374213_T01.CDS
   Note: Evidence and GPR from Uniprot or BRENDA

66. L-glutamine:phenylpyruvate aminotransferase, EC 2.6.1.64
   Glutamine + H+, proton + Phenylpyruvate <-> Phenylalanine + 2-Oxoglutaramate  (chloroplast)
   Genes: unknown gene
   Note: Evidence and GPR from Uniprot or BRENDA

67. phenylpyruvate keto-enol-isomerase, EC 5.3.2.1
   H+, proton + Phenylpyruvate <-> 2-Hydroxy-3-phenylpropenoate  (chloroplast)
   Genes: Potri.T092400 or Potri.016G127300 or Potri.016G126700 or Potri.006G104500 or Potri.006G104800 or Potri.T091800 or Potri.006G104600 or Potri.016G126600 or Potri.T091950 or Potri.T091700 or Potri.006G075100 or Potri.016G126500 or Potri.018G142000 or Potri.016G126800
   Note: Evidence and GPR from Uniprot or BRENDA

68. D-amino-acid:oxygen oxidoreductase (deaminating), EC 1.4.3.3
   H2O, water + O2, oxygen + H+, proton + D-Amino acid -> Ammonia + Hydrogen peroxide + 2-Oxo acid  (chloroplast)
   Genes: Potri.005G060500 or Potri.003G041100
   Note: Evidence and GPR from Uniprot or BRENDA

69. cinnamyl-alcohol:NADP+ oxidoreductase, EC 1.1.1.195
   NADPH + H+, proton + Cinnamaldehyde <-> NADP+ + Cinnamyl alcohol  (chloroplast)
   Genes: Potri.005G243700 or Potri.016G078300 or Potri.009G063400 or Potri.009G057700 or Potri.009G057800 or Potri.001G256400 or Potri.009G057500 or Potri.T161300 or Potri.016G023300 or Potri.009G063300 or Potri.T149300 or Potri.006G199100 or Potri.007G049200 or Potri.001G300000 or Potri.016G065300 or Potri.006G024250 or Potri.009G062800 or Potri.001G268600 or Potri.009G052000 or Potri.009G095800 or Potri.009G057600 or Potri.009G063100 or Potri.009G062901
   Note: Evidence and GPR from Uniprot or BRENDA

70. sucrose alpha-glucohydrolase, EC 3.2.1.20, 3.2.1.26, 3.2.1.48
   H2O, water + Sucrose -> alpha-D-Glucose + beta-D-Fructose  (chloroplast)
   Genes: LOC101255835 or lcl_NC_015448.3_prot_XP_004249987.1_269 or lcl_NC_015448.3_prot_XP_010312546.1_270 or lcl_NC_015448.3_prot_XP_010312547.1_271 or lcl_NC_015448.3_prot_XP_010312548.1_272
   Note: Imported from aragem model, gpr from Uniprot

71. 1,2-diacyl-sn-glycerol acylhydrolase, EC 3.1.1.3
   H2O, water + 1,2-Diacyl-sn-glycerol -> Fatty acid + 2-Acylglycerol  (chloroplast)
   Genes: LOC101268316
   Note: Evidence and GPR from Uniprot or BRENDA

72. 2-alpha-L-fucopyranosyl-beta-D-galactoside fucohydrolase, EC 3.2.1.63
   H2O, water + Methyl-2-alpha-L-fucopyranosyl-beta-D-galactoside -> L-Fucose + Methyl beta-D-galactoside  (chloroplast)
   Genes: Potri.001G299000 or Potri.009G093500 or Potri.001G298900 or Potri.009G093800 or Potri.009G093900
   Note: Evidence and GPR from Uniprot or BRENDA

73. sugar-phosphate phosphohydrolase, EC 3.1.3.23
   H2O, water + Sugar phosphate -> Orthophosphate + Sugar  (chloroplast)
   Genes: Potri.015G088500 or Potri.018G057500
   Note: Evidence and GPR from Uniprot or BRENDA

74. O-acetyl-ADP-D-ribose carboxylesterase, EC 3.1.1.106
   H2O, water + O-Acetyl-ADP-ribose -> Acetate + H+, proton + ADP-ribose  (chloroplast)
   Genes: Potri.013G092700
   Note: Evidence and GPR from Uniprot or BRENDA

75. fatty acylamide amidohydrolase, EC 3.5.1.99
   H2O, water + Anandamide -> Arachidonate + Ethanolamine  (chloroplast)
   Genes: Potri.001G285900 or Potri.005G070300 or Potri.007G098600
   Note: Evidence and GPR from Uniprot or BRENDA

76. L-cysteine:sulfur-acceptor sulfurtransferase, EC 2.8.1.7
   Cysteine + [Protein]-L-cysteine <-> L-Alanine + [Protein]-S-sulfanyl-L-cysteine  (chloroplast)
   Genes: LOC101250891

77. [enzyme]-S-sulfanylcysteine:sulfur-acceptor sulfurtransferase, EC 2.8.1.7
   [Protein]-L-cysteine + [Enzyme]-S-sulfanylcysteine <-> [Enzyme]-cysteine + [Protein]-S-sulfanyl-L-cysteine  (chloroplast)
   Genes: LOC101250891

78. R12689, EC 2.8.1.2
   Mercaptopyruvate + [Protein]-L-cysteine -> Pyruvate + H+, proton + [Protein]-S-sulfanyl-L-cysteine  (chloroplast)
   Genes: MST1
   Note: Evidence and GPR from Uniprot or BRENDA

79. dihydrosanguinarine:NAD+ oxidoreductase, EC 1.3.1.107
   NAD+ + Dihydrosanguinarine <-> NADH + Sanguinarine  (chloroplast)
   Genes: LOC101253410

80. dihydrosanguinarine:NADP+ oxidoreductase, EC 1.3.1.107
   NADP+ + Dihydrosanguinarine <-> NADPH + Sanguinarine  (chloroplast)
   Genes: LOC101253410

81. dihydrochelirubine:NAD+ oxidoreductase, EC 1.3.1.107
   NAD+ + Dihydrochelirubine <-> NADH + Chelirubine  (chloroplast)
   Genes: LOC101253410

82. dihydrochelirubine:NADP+ oxidoreductase, EC 1.3.1.107
   NADP+ + Dihydrochelirubine <-> NADPH + Chelirubine  (chloroplast)
   Genes: LOC101253410

83. rxn03567, EC 1.3.1.-
   NAD+ + cis-2,3-Dihydrodiol 1,1,1-trichloro-2,2-bis(4'-chlorophenyl)ethane -> NADH + H+, proton + 2,3-Dihydroxy-1,1,1-trichloro-2,2-bis(4'-chlorophenyl)ethane  (chloroplast)
   Genes: lcl_NC_015440.3_prot_NP_001234738.1_2037 or lcl_NC_015440.3_prot_XP_004235993.1_2856 or lcl_NC_015447.3_prot_NP_001304903.1_242 or lcl_NC_015447.3_prot_XP_004249169.1_1637 or lcl_NC_015449.3_prot_XP_004251852.1_694
   Note: Imported from aragem model, gpr from Uniprot

84. rxn03568, EC 1.3.1.-
   NADP+ + cis-2,3-Dihydrodiol 1,1,1-trichloro-2,2-bis(4'-chlorophenyl)ethane -> NADPH + H+, proton + 2,3-Dihydroxy-1,1,1-trichloro-2,2-bis(4'-chlorophenyl)ethane  (chloroplast)
   Genes: lcl_NC_015440.3_prot_NP_001234738.1_2037 or lcl_NC_015440.3_prot_XP_004235993.1_2856 or lcl_NC_015447.3_prot_NP_001304903.1_242 or lcl_NC_015447.3_prot_XP_004249169.1_1637 or lcl_NC_015449.3_prot_XP_004251852.1_694
   Note: Imported from aragem model, gpr from Uniprot

85. geranylgeranyl-diphosphate:geranylgeranyl-diphosphate geranylgeranyltransferase, EC 2.5.1.32
   2 Geranylgeranyl_diphosphate -> 2 Diphosphate, Pyrophosphate + all-trans-Phytoene  (chloroplast)
   Note: Imported from aragem model, gpr from Uniprot

86. R11312, EC 2.5.1.3
   4-Amino-5-hydroxymethyl-2-methylpyrimidine diphosphate + 2-[(2R,5Z)-2-Carboxy-4-methylthiazol-5(2H)-ylidene]ethyl phosphate -> CO2, carbon dioxide + Diphosphate, Pyrophosphate + Thiamin monophosphate  (chloroplast)
   Genes: LOC101249213
   Note: Imported from aragem model, gpr from Uniprot

87. sedoheptulose-7-phosphate:D-glyceraldehyde-3-phosphate glycolaldehydetransferase;, EC 2.2.1.1
   D-Ribose 5-phosphate + Aminofructose 6-phosphate <-> Sedoheptulose 7-phosphate + Iminoerythrose 4-phosphate  (chloroplast)
   Genes: LOC101245299 or LOC101265735 or lcl_NC_015442.3_prot_XP_004240048.1_1764 or lcl_NC_015447.3_prot_XP_004248560.1_711

88. ATP:Sedoheptulose 7-phosphate 1-phosphotransferase, EC 2.7.1.11
   Adenosine 5-triphosphate + Sedoheptulose 7-phosphate -> Adenosine 5-diphosphate + H+, proton + Sedoheptulose 1,7-bisphosphate  (chloroplast)
   Genes: LOC101253771 or LOC101266704

89. rxn07054, EC 4.3.1.17, 4.3.1.18, 4.3.1.19, 4.3.1.20
   alpha-Amino acid -> Ammonia + 2-Oxo acid  (chloroplast)
   Genes: LOC100037737 or LOC101244823 or LOC543983 or lcl_NC_015446.3_prot_NP_001296095.1_365
   Note: Evidence and GPR from Uniprot or BRENDA

90. Peptidylproline cis-trans-isomerase, EC 5.2.1.8
   Peptidylproline (omega=180) <-> Peptidylproline (omega=0)  (chloroplast)
   Genes: LOC101251520 or LOC101254513 or LOC101256785 or LOC101263049 or LOC101264842 or LOC101268384 or lcl_NC_015439.3_prot_XP_004232290.1_2988

91. 5-methyltetrahydrofolate:NADP+ oxidoreductase, EC 1.5.1.20, 1.5.1.53
   NADP+ + 5-Methyltetrahydrofolate -> NADPH + 3 H+, proton + 5,10-Methylenetetrahydrofolate  (chloroplast)
   Genes: unknown gene
   Note: Evidence and GPR from Uniprot or BRENDA

92. 5,10-methylenetetrahydrofolate:NADP+ oxidoreductase, EC 1.5.1.5
   NADP+ + 5,10-Methylenetetrahydrofolate <-> NADPH + 5,10-Methenyltetrahydrofolate  (chloroplast)
   Genes: LOC101258003

93. valine:(S)-3-methyl-2-oxopentanoate aminotransferase, EC 2.6.1.32
   L-Valine + (S)-3-Methyl-2-oxopentanoic acid -> H+, proton + 3-Methyl-2-oxobutanoate + L-Isoleucine  (chloroplast)
   Genes: unknown gene
   Note: Evidence and GPR from Uniprot or BRENDA

94. D-alanine:D-alanine ligase (ADP-forming), EC 6.3.2.4
   Adenosine 5-triphosphate + 2 D-Alanine -> Adenosine 5-diphosphate + Orthophosphate + H+, proton + D-Alanyl-D-alanine  (chloroplast)
   Genes: unknown gene
   Note: Evidence and GPR from Uniprot or BRENDA

95. rxn11637
   NADPH + 3'-Phosphoadenylyl selenate -> NADP+ + H+, proton + Selenite + Adenosine 3',5'-bisphosphate  (chloroplast)
   Genes: unknown gene
   Note: Evidence and GPR from Uniprot or BRENDA

96. 2-acetolactate methylmutase, EC 5.4.99.3
   2-Acetolactate -> 3-Hydroxy-3-methyl-2-oxobutanoic acid  (chloroplast)
   Genes: GRMZM2G004382_T02.CDS or GRMZM2G004382_T01.CDS
   Note: Evidence and GPR from Uniprot or BRENDA

97. 4-hydroxy-2-oxo-heptandioate succinate-semialdehyde-lyase (pyruvate-forming), EC 4.1.2.52
   4-Hydroxy-2-oxo-heptanedioate -> Pyruvate + H+, proton + Succinate semialdehyde  (chloroplast)
   Note: Evidence and GPR from Uniprot or BRENDA

98. L-alanyl-D-glutamate epimerase, EC 5.1.1.20
   L-Alanyl-D-glutamate -> L-Alanyl-L-glutamate  (chloroplast)
   Genes: Potri.012G054200
   Note: Evidence and GPR from Uniprot or BRENDA

99. R11946, EC 1.13.11.18
   O2, oxygen + S-Sulfanylglutathione -> S-Sulfinatoglutathione  (chloroplast)
   Genes: Potri.005G204800 or Potri.001G380100
   Note: Evidence and GPR from Uniprot or BRENDA

100. 1-palmitoylglycerol-3-phosphate:NADP+ oxidoreductase, EC 1.1.1.101
   NADP+ + 1-Palmitoylglycerol 3-phosphate -> NADPH + H+, proton + Palmitoylglycerone phosphate  (chloroplast)
   Genes: Potri.007G007300 or Potri.005G080900 or Potri.007G086600
   Note: Evidence and GPR from Uniprot or BRENDA

101. UDPglucose:scopoletin O-beta-D-glucosyltransferase, EC 2.4.1.128
   UDP-Glucose + Scopoletin -> Uridine diphosphate + H+, proton + Scopolin  (chloroplast)
   Genes: Potri.005G008100 or Potri.001G303700 or Potri.001G303000 or Potri.009G098966 or Potri.005G036100 or Potri.009G098400 or Potri.001G303600 or Potri.014G024900 or Potri.001G303200 or Potri.001G302300 or Potri.001G302400 or Potri.009G099032 or Potri.001G303300
   Note: Evidence and GPR from Uniprot or BRENDA

102. UDPglucose:salicyl-alcohol beta-D-glucosyltransferase, EC 2.4.1.172
   UDP-Glucose + Salicyl alcohol -> Uridine diphosphate + H+, proton + Salicin  (chloroplast)
   Note: Evidence and GPR from Uniprot or BRENDA

103. 4-coumaroyl-CoA:agmatine N4-coumaroyltransferase, EC 2.3.1.64
   Agmatine + p-Coumaroyl-CoA -> CoA + 4 H+, proton + p-Coumaroylagmatine  (chloroplast)
   Note: Evidence and GPR from Uniprot or BRENDA

104. L-lysine:NAD+ 6-oxidoreductase (deaminating), EC 1.4.1.18
   NAD+ + Lysine -> NADH + Ammonia + H+, proton + (S)-2,3,4,5-Tetrahydropyridine-2-carboxylate  (chloroplast)
   Note: Evidence and GPR from Uniprot or BRENDA

105. (5Z,13E)-(15S)-9alpha,11alpha-epidioxy-15-hydroxyprosta-5,13- dienoate E-isomerase, EC 5.3.99.3
   Prostaglandin H2 -> Prostaglandin E2  (chloroplast)
   Genes: Potri.005G242500 or Potri.002G019100 or Potri.012G046600 or Potri.015G038300
   Note: Evidence and GPR from Uniprot or BRENDA

106. (5Z,13E)-(15S)-9alpha,11alpha-epidioxy-15-hydroxyprosta-5,13-thromboxane-A2-isomerase, EC 5.3.99.5
   Prostaglandin H2 -> Thromboxane A2  (chloroplast)
   Genes: Potri.006G226700 or Potri.018G062100
   Note: Evidence and GPR from Uniprot or BRENDA

107. benzoyl-CoA:anthranilate N-benzoyltransferase, EC 2.3.1.144
   Anthranilate + Benzoyl-CoA -> CoA + 3 H+, proton + N-Benzoylanthranilate  (chloroplast)
   Note: Evidence and GPR from Uniprot or BRENDA

108. acetyl-CoA:kanamycin-B N6'-acetyltransferase, EC 2.3.1.82
   [FA0705] CoA 2:0 [Acetyl coenzyme A] + Kanamycin B -> CoA + N6'-Acetylkanamycin-B  (chloroplast)
   Genes: Potri.007G054200 or Potri.008G039300 or Potri.010G144700
   Note: Evidence and GPR from Uniprot or BRENDA

Genes: GR, At1g32440, lcl_NC_015446.3_prot_XP_004247618.1_2046, lcl_NC_015440.3_prot_XP_004234211.1_382, HXK4, LOC101253771, LOC101266704, LOC101258003, LOC101252977, LOC101256355, LOC101256654, LOC101268205, lcl_NC_015441.3_prot_XP_004236890.1_378, lcl_NC_015441.3_prot_XP_010319368.1_379, lcl_NC_015445.3_prot_XP_004244808.1_659, lcl_NC_015449.3_prot_XP_004251713.1_421, lcl_NC_015449.3_prot_XP_004251714.1_422, LOC101247891, LOC101254112, LOC101268696, lcl_NC_015440.3_prot_XP_004234664.1_889, lcl_NC_015444.3_prot_XP_010324415.1_2114, GPI1, lcl_NC_015441.3_prot_NP_001234583.2_2293, LOC101254281, lcl_NC_015440.3_prot_XP_004234830.1_1203, lcl_NC_015440.3_prot_XP_004234955.1_1558, lcl_NC_015440.3_prot_XP_010318008.1_1559, lcl_NC_015440.3_prot_XP_010318009.1_1560, LOC101245311, LOC101253410, lcl_NC_015443.3_prot_XP_004241264.3_2746, LOC101250891, LOC101267407, LOC101243855, lcl_NC_015439.3_prot_NP_001308679.1_1544, lcl_NC_015439.3_prot_NP_001308680.1_1545, lcl_NC_015439.3_prot_NP_001308681.1_1546, lcl_NC_015442.3_prot_NP_001234770.1_2042, lcl_NC_015449.3_prot_XP_004252936.1_2374, lcl_NC_015445.3_prot_NP_001333611.1_273, lcl_NC_015445.3_prot_XP_004245101.1_1150, lcl_NC_015439.3_prot_XP_004232698.1_2183, lcl_NC_015439.3_prot_XP_010316580.1_2184, LOC101264434, LOC101252648, lcl_NC_015440.3_prot_NP_001234738.1_2037, lcl_NC_015440.3_prot_XP_004235993.1_2856, lcl_NC_015447.3_prot_NP_001304903.1_242, lcl_NC_015447.3_prot_XP_004249169.1_1637, lcl_NC_015449.3_prot_XP_004251852.1_694, lcl_NC_015444.3_prot_NP_001307204.1_2122, PDF1B, lcl_NC_015443.3_prot_NP_001333057.1_1722, LOC101255835, lcl_NC_015448.3_prot_XP_004249987.1_269, lcl_NC_015448.3_prot_XP_010312546.1_270, lcl_NC_015448.3_prot_XP_010312547.1_271, lcl_NC_015448.3_prot_XP_010312548.1_272, SlFRK3, LOC101249213, LOC101245299, LOC101265735, lcl_NC_015442.3_prot_XP_004240048.1_1764, lcl_NC_015447.3_prot_XP_004248560.1_711, LOC101254347, LOC101266017, lcl_NC_015447.3_prot_XP_004249259.1_1812, LOC101268336, LOC101257518, lcl_NC_015447.3_prot_NP_001332768.1_1540, LOC101244660, LOC101254617, MST1, LOC101247926, LOC100037737, LOC101244823, LOC543983, lcl_NC_015446.3_prot_NP_001296095.1_365, MSRA4, LOC101251520, LOC101254513, LOC101256785, LOC101263049, LOC101264842, LOC101268384, lcl_NC_015439.3_prot_XP_004232290.1_2988, NDPS1, lcl_NC_015445.3_prot_NP_001234633.1_112, lcl_NC_015445.3_prot_XP_025888046.1_111, EO, lcl_NC_015442.3_prot_NP_001296292.1_54, LOC101268316, lcl_NC_007898.3_prot_YP_008563096.1_30, lcl_NC_015438.3_prot_XP_004230295.1_3312, lcl_NC_015442.3_prot_XP_004239903.1_2006, lcl_NC_015442.3_prot_XP_010321427.1_2007, lcl_NC_015442.3_prot_XP_019069389.1_2008, lcl_NC_015442.3_prot_XP_025887038.1_2009, lcl_NC_015442.3_prot_XP_025887039.1_2010, lcl_NC_015442.3_prot_XP_004239186.1_1043, lcl_NC_015443.3_prot_XP_004241501.1_2331, GRMZM2G081268_T02.CDS, GRMZM2G081268_T01.CDS, GRMZM2G076006_T02.CDS, GRMZM2G081268_T03.CDS, GRMZM2G076006_T01.CDS, GRMZM2G076006_T03.CDS, GRMZM2G088396_T01.CDS, GRMZM2G181192_T03.CDS, GRMZM2G181192_T02.CDS, GRMZM2G181192_T01.CDS, GRMZM2G310172_T01.CDS, GRMZM2G374213_T01.CDS, GRMZM2G004382_T02.CDS, GRMZM2G004382_T01.CDS, Potri.006G102000, Potri.016G119300, Potri.012G054200, Potri.T092400, Potri.016G127300, Potri.016G126700, Potri.006G104500, Potri.006G104800, Potri.T091800, Potri.006G104600, Potri.016G126600, Potri.T091950, Potri.T091700, Potri.006G075100, Potri.016G126500, Potri.018G142000, Potri.016G126800, Potri.005G204800, Potri.001G380100, Potri.007G007300, Potri.005G080900, Potri.007G086600, Potri.005G060500, Potri.003G041100, Potri.005G008100, Potri.001G303700, Potri.001G303000, Potri.009G098966, Potri.005G036100, Potri.009G098400, Potri.001G303600, Potri.014G024900, Potri.001G303200, Potri.001G302300, Potri.001G302400, Potri.009G099032, Potri.001G303300, Potri.001G299000, Potri.009G093500, Potri.001G298900, Potri.009G093800, Potri.009G093900, Potri.015G088500, Potri.018G057500, Potri.013G092700, Potri.001G285900, Potri.005G070300, Potri.007G098600, Potri.005G242500, Potri.002G019100, Potri.012G046600, Potri.015G038300, Potri.006G226700, Potri.018G062100, Potri.005G243700, Potri.016G078300, Potri.009G063400, Potri.009G057700, Potri.009G057800, Potri.001G256400, Potri.009G057500, Potri.T161300, Potri.016G023300, Potri.009G063300, Potri.T149300, Potri.006G199100, Potri.007G049200, Potri.001G300000, Potri.016G065300, Potri.006G024250, Potri.009G062800, Potri.001G268600, Potri.009G052000, Potri.009G095800, Potri.009G057600, Potri.009G063100, Potri.009G062901, Potri.007G054200, Potri.008G039300, Potri.010G144700